Glycine, serine, alanine, and threonine metabolism in Lactococcus lactis subsp. lactis Il1403
Subsystem of AGORA 1.03 Lactococcus lactis subsp. lactis Il1403, a genome-scale metabolic model of Lactococcus lactis subsp. lactis Il1403. It holds 13 reactions and 15 genes.

- L-aspartate(1-) + ATP → 4-Phospho-L-aspartate + ADP in the cytosol. aspartate kinase, irreversible, encoded by g.613.peg.919.
- L-Aspartate 4-semialdehyde + Nicotinamide adenine dinucleotide phosphate + hydrogenphosphate ⇌ 4-Phospho-L-aspartate + proton + Nicotinamide adenine dinucleotide phosphate - reduced in the cytosol. aspartate-semialdehyde dehydrogenase (EC 1.2.1.11), encoded by 272623.1.peg.1664.
- Choline + Nicotinamide adenine dinucleotide → betaine aldehyde + proton + Nicotinamide adenine dinucleotide - reduced in the cytosol. choline dehydrogenase (EC 1.1.1, 1.1.1.1), encoded by g.613.peg.1933 or g.613.peg.1046 or g.613.peg.694.
- S-Aminomethyldihydrolipoylprotein + 5,6,7,8-Tetrahydrofolate → Dihydrolipolprotein + 5,10-Methylenetetrahydrofolate + Ammonium in the cytosol. glycine cleavage complex (EC 2.1.2.10), encoded by g.613.peg.848.
- L-serine + 5,6,7,8-Tetrahydrofolate ⇌ Glycine + Water + 5,10-Methylenetetrahydrofolate in the cytosol. Glycine Hydroxymethyltransferase, Reversible (EC 2.1.2.1), encoded by 272623.1.peg.616.
- L-homoserine + Nicotinamide adenine dinucleotide ⇌ L-Aspartate 4-semialdehyde + proton + Nicotinamide adenine dinucleotide - reduced in the cytosol. homoserine dehydrogenase (NADH), encoded by 272623.1.peg.1193.
- L-homoserine + Nicotinamide adenine dinucleotide phosphate ⇌ L-Aspartate 4-semialdehyde + proton + Nicotinamide adenine dinucleotide phosphate - reduced in the cytosol. homoserine dehydrogenase (NADPH) (EC 1.1.1.3), encoded by 272623.1.peg.1193.
- ATP + L-homoserine → ADP + proton + O-phosphonato-L-homoserine(2-) in the cytosol. homoserine kinase (EC 2.7.1.39), encoded by 272623.1.peg.1194.
- Water + O-phosphonato-L-homoserine(2-) → hydrogenphosphate + L-threonine in the cytosol. Threonine Synthase (EC 4.2.3.1), encoded by 272623.1.peg.2158.
- L-threonine → 2-Oxobutanoate + Ammonium in the cytosol. L-Threonine Deaminase (EC 4.3.1.19), encoded by 272623.1.peg.1262.
- 3-Phospho-D-glycerate + Nicotinamide adenine dinucleotide ⇌ 3-phosphonatooxypyruvate(3-) + proton + Nicotinamide adenine dinucleotide - reduced in the cytosol. 3-Phospho-D-glycerateNAD+ 2-oxidoreductase, encoded by 272623.1.peg.2042 or 272623.1.peg.619.
- 3-phosphonatooxypyruvate(3-) + L-glutamate(1-) → 2-Oxoglutarate + O-Phospho-L-serine in the cytosol. Phosphoserine Transaminase (EC 2.6.1.52), encoded by 272623.1.peg.618.
- Water + O-Phospho-L-serine → hydrogenphosphate + L-serine in the cytosol. Phosphoserine Phosphatase (L-Serine) (EC 3.1.3.3), encoded by 272623.1.peg.620.

Genes: 272623.1.peg.1664, g.613.peg.919, g.613.peg.1933, g.613.peg.1046, g.613.peg.694, g.613.peg.848, 272623.1.peg.616, 272623.1.peg.1193, 272623.1.peg.1194, 272623.1.peg.2042, 272623.1.peg.619, 272623.1.peg.618, 272623.1.peg.620, 272623.1.peg.1262, 272623.1.peg.2158